L-arginine biosynthesis II (acetyl cycle) in an organism or community that the file does not name
Subsystem of LF82 (PaulineGHG/aucomana), a genome-scale metabolic model of an organism or community that the file does not name. It holds 8 reactions and 13 genes.

1. acetylornithine/succinyldiaminopimelate aminotransferase
   2-oxoglutarate + N-acetyl-L-ornithine ⇌ N-acetyl-L-glutamate 5-semialdehyde + L-glutamate  (cytosol)
   Genes: (LF82_0182) or (LF82_0119)

2. N-acetyl-gamma-glutamyl-phosphate reductase
   N-acetyl-L-glutamate 5-semialdehyde + NADP+ + phosphate ⇌ H+ + N-acetylglutamyl-phosphate + NADPH  (cytosol)
   Genes: LF82_0118

3. acetylglutamate kinase
   N-acetyl-L-glutamate + ATP ⇌ N-acetylglutamyl-phosphate + ADP  (cytosol)
   Genes: LF82_0117

4. Amino-acid acetyltransferase
   L-glutamate + acetyl-CoA ⇌ H+ + N-acetyl-L-glutamate + CoA  (cytosol)
   Genes: LF82_0116

5. Carbamoyl-phosphate synthase
   2 ATP + hydrogencarbonate + L-glutamine + H2O → L-glutamate + carbamoyl phosphate + 2 ADP + phosphate + 2 H+  (cytosol)
   Genes: (LF82_0265) or (LF82_0266)

6. Ornithine carbamoyltransferase chain I (EC213 3)
   L-ornithine + carbamoyl phosphate ⇌ H+ + L-citrulline + phosphate  (cytosol)
   Genes: (LF82_0123 and LF82_715) or (LF82_3165) or (LF82_0123) or (LF82_715)

7. Argininosuccinate synthase
   L-aspartate + ATP + L-citrulline → H+ + L-arginino-succinate + diphosphate + AMP  (cytosol)
   Genes: LF82_0121

8. Argininosuccinate lyase
   L-arginino-succinate ⇌ fumarate + L-arginine  (cytosol)
   Genes: (LF82_1239) or (LF82_0122)